One subsystem of FNEB6-bin-10_model_KBase_model (celawson87/reverseEcology), a genome-scale metabolic model of an organism or community that the file does not name: 8 reactions and 35 genes.
The model file names no subsystems; reactions are grouped by the subsystem or pathway that their identifiers have in BiGG, VMH, KEGG or MetaCyc, so a group may be only a fragment of its pathway.

1. 3 Oxopropanoate NAD oxidoreductase decarboxylating CoA acetylating, EC 1.2.1.18, 1.2.1.27
   NAD + CoA + 3-Oxopropanoate <=> NADH + CO2 + Acetyl-CoA  (cytosol_0)
   Genes: FNEB6-bin-10.genome.CDS.12779

2. rxn02261, EC 3.1.2.4
   CoA + 2 H+ + Hydracrylic acid <=> H2O + 3-Hydroxypropanoyl-CoA  (cytosol_0)
   Genes: FNEB6-bin-10.genome.CDS.12781

3. 3-Hydroxypropionyl-CoA hydro-lyase, EC 4.2.1.116, 4.2.1.17
   3-Hydroxypropanoyl-CoA <=> H2O + Acrylyl-CoA  (cytosol_0)
   Genes: FNEB6-bin-10.genome.CDS.13561 or FNEB6-bin-10.genome.CDS.8167 or FNEB6-bin-10.genome.CDS.8247 or FNEB6-bin-10.genome.CDS.11493 or FNEB6-bin-10.genome.CDS.13292 or FNEB6-bin-10.genome.CDS.9349 or FNEB6-bin-10.genome.CDS.13565 or FNEB6-bin-10.genome.CDS.13532 or FNEB6-bin-10.genome.CDS.11595 or FNEB6-bin-10.genome.CDS.7733 or FNEB6-bin-10.genome.CDS.7839 or FNEB6-bin-10.genome.CDS.9555 or FNEB6-bin-10.genome.CDS.13453 or FNEB6-bin-10.genome.CDS.14004 or FNEB6-bin-10.genome.CDS.11703 or FNEB6-bin-10.genome.CDS.13320 or FNEB6-bin-10.genome.CDS.11506 or FNEB6-bin-10.genome.CDS.13642 or FNEB6-bin-10.genome.CDS.12496 or FNEB6-bin-10.genome.CDS.10845 or FNEB6-bin-10.genome.CDS.10847 or FNEB6-bin-10.genome.CDS.7852 or FNEB6-bin-10.genome.CDS.11706 or FNEB6-bin-10.genome.CDS.7872

4. beta alanyl CoA ammonia lyase acryloyl CoA forming, EC 4.3.1.6
   beta-Alanyl-CoA <=> NH3 + Acrylyl-CoA  (cytosol_0)
   Genes: FNEB6-bin-10.genome.CDS.12661

5. Propanoyl-CoA:(acceptor) 2,3-oxidoreductase, EC 1.3.99.3
   FAD + 2 H+ + Propionyl-CoA <=> Acrylyl-CoA + FADH2  (cytosol_0)
   Genes: FNEB6-bin-10.genome.CDS.7618

6. L-Alanine:3-oxopropanoate aminotransferase, EC 2.6.1.18
   L-Alanine + 3-Oxopropanoate <=> Pyruvate + beta-Alanine  (cytosol_0)
   Genes: FNEB6-bin-10.genome.CDS.10191 or FNEB6-bin-10.genome.CDS.10066

7. 3 aminopropanal NAD oxidoreductase, EC 1.2.1.-, 1.2.1.19, 1.2.1.3
   NADH + 2 H+ + beta-Alanine <=> H2O + NAD + 3-Aminopropanal  (cytosol_0)
   Genes: FNEB6-bin-10.genome.CDS.13174 or FNEB6-bin-10.genome.CDS.9733 or FNEB6-bin-10.genome.CDS.11591 or FNEB6-bin-10.genome.CDS.9863

8. Pantoate beta alanine ligase AMP forming, EC 6.3.2.1
   ATP + beta-Alanine + Pantoate => PPi + AMP + 2 H+ + PAN  (cytosol_0)
   Genes: FNEB6-bin-10.genome.CDS.8549

Subsystem: beta-Alanine metabolism